Path2Models BMID000000142456: Pentose and glucuronate interconversions
Organism: Pseudomonas stutzeri (strain DSM 4166 / CMT.9.A)
4 reactions and 6 genes.
The model assigns no subsystems; reactions are grouped by the KEGG pathway of their KEGG reaction, so a group may be only a fragment of its pathway. Arrows are two-way because the pipeline did not curate directions.

- D-xylulose 5-phosphate(2-) <=> D-ribulose 5-phosphate(2-) in the intracellular. D-Ribulose-5-phosphate 3-epimerase (EC 5.1.3.1), encoded by PSTAA_0681.
- H(+) + D-xylulose 5-phosphate(2-) + ADP <=> ATP + D-Xylulose in the intracellular. ATP:D-xylulose 5-phosphotransferase (EC 2.7.1.17), encoded by PSTAA_2225.
- H(+) + diphosphate(3-) + UDP-D-glucose(2-) <=> H(+) + UTP (3-) + alpha-D-glucose 1-phosphate(2-) in the intracellular. UTP:alpha-D-glucose-1-phosphate uridylyltransferase (EC 2.7.7.9), encoded by PSTAA_2143.
- H2O + NADP(+) + 2,5-dioxopentanoate <=> 2 H(+) + 2-oxoglutarate + NADPH in the intracellular. 2,5-dioxopentanoate:NADP+ 5-oxidoreductase (EC 1.2.1.-, 1.2.1.26, 1.2.1.3), encoded by PSTAA_2103 or PSTAA_3772 or PSTAA_3997.

Genes: PSTAA_0681, PSTAA_2225, PSTAA_2143, PSTAA_2103, PSTAA_3772, PSTAA_3997